One subsystem of model_Tgondii_sampler (BioSystemsUM/merlinv4_paper), a genome-scale metabolic model of Toxoplasma gondii ME49: 10 reactions and 10 genes.

reaction | equation | compartment | EC | gene rule | PMID
L-Valine + 2-Oxoglutarate <=> 3-Methyl-2-oxobutanoic acid + L-Glutamate | 2-Oxoglutarate + L-Valine ⇌ L-Glutamate + 3-Methyl-2-oxobutanoic acid | inside | 2.6.1.42, 2.6.1.6 | TGME49_297850 | -
5,10-Methylenetetrahydrofolate + 3-Methyl-2-oxobutanoic acid + H2O <=> Tetrahydrofolate + 2-Dehydropantoate | H2O + 3-Methyl-2-oxobutanoic acid + 5,10-Methylenetetrahydrofolate ⇌ 2-Dehydropantoate + Tetrahydrofolate | inside | 2.1.2.11 | TGME49_257050 | -
3-Aminopropanal + NAD+ + H2O <=> beta-Alanine + NADH + H+ | H2O + 3-Aminopropanal + NAD+ ⇌ H+ + beta-Alanine + NADH | inside | 1.2.1.19, 1.2.1.5, 1.2.1.3 | TGME49_264000 or TGME49_288450 | -
ATP + (R)-Pantoate + beta-Alanine <=> AMP + Diphosphate + Pantothenate | ATP + (R)-Pantoate + beta-Alanine ⇌ Diphosphate + AMP + Pantothenate | inside | 6.3.2.1 | TGME49_265870 | -
ATP + Pantothenate <=> ADP + D-4'-Phosphopantothenate | Pantothenate + ATP ⇌ ADP + D-4'-Phosphopantothenate | inside | 2.7.1.33 | TGME49_235478 | -
CTP + D-4'-Phosphopantothenate + L-Cysteine <=> CMP + Diphosphate + (R)-4'-Phosphopantothenoyl-L-cysteine | D-4'-Phosphopantothenate + L-Cysteine + CTP ⇌ Diphosphate + CMP + (R)-4'-Phosphopantothenoyl-L-cysteine | inside | 6.3.2.5 | TGME49_318600 | -
(R)-4'-Phosphopantothenoyl-L-cysteine <=> Pantetheine 4'-phosphate + CO2 | (R)-4'-Phosphopantothenoyl-L-cysteine ⇌ Pantetheine 4'-phosphate + CO2 | inside | 4.1.1.36 | TGME49_242880 | -
ATP + Pantetheine <=> ADP + Pantetheine 4'-phosphate | ATP + Pantetheine ⇌ Pantetheine 4'-phosphate + ADP | inside | 2.7.1.34, 2.7.1.33 | TGME49_235478 | -
Dephospho-CoA + H2O <=> Pantetheine 4'-phosphate + AMP | H2O + Dephospho-CoA ⇌ Pantetheine 4'-phosphate + AMP | inside | 3.6.1.9 | TGME49_202300 or TGME49_225810 | -
ATP + N-((R)-Pantothenoyl)-L-cysteine <=> ADP + (R)-4'-Phosphopantothenoyl-L-cysteine | ATP + N-((R)-Pantothenoyl)-L-cysteine ⇌ (R)-4'-Phosphopantothenoyl-L-cysteine + ADP | inside | 2.7.1.33 | TGME49_235478 | -

Subsystem: Pantothenate and CoA biosynthesis